Propanoate metabolism in Levilactobacillus brevis EW
Subsystem of Lactobacillus_brevis_EW_SEED_model (opencobra/COBRA.papers), a genome-scale metabolic model of Levilactobacillus brevis EW. It holds 3 reactions and 7 genes.
The model file names no subsystems; reactions are grouped by the subsystem or pathway that their identifiers have in BiGG, VMH, KEGG or MetaCyc, so a group may be only a fragment of its pathway.

reaction | equation | compartment | EC | gene rule | PMID
Propane-1,2-diol hydro-lyase | 1,2-Propanediol → H2O + Propanal | cytosol_0 | 4.2.1.28 | LBLWJ_RS0112095 or LBLWJ_RS0112105 or LBLWJ_RS0112100 | -
propanoyl CoA phosphate propanoyltransferase | Phosphate + Propionyl-CoA ⇌ CoA + Propionyl phosphate | cytosol_0 | 2.3.1.-, 2.3.1.222, 2.3.1.8 | LBLWJ_RS0104135 | -
ATP propanoate phosphotransferase | ATP + Propionate ⇌ ADP + Propionyl phosphate | cytosol_0 | 2.7.2.1, 2.7.2.15 | (LBLWJ_RS0107055 or LBLWJ_RS0103085) or LBLWJ_RS0112165 | -

Genes: LBLWJ_RS0112095, LBLWJ_RS0112105, LBLWJ_RS0112100, LBLWJ_RS0104135, LBLWJ_RS0107055, LBLWJ_RS0103085, LBLWJ_RS0112165